# Quorum sensing - Bacillus sp. E25
KEGG pathway baez02024
Organism: Bacillus sp. E25 (Prokaryotes > Bacteria > Bacilli > Bacillus)
Projected from a reference pathway through KEGG orthologs, so not all of it need apply to this organism.
Class: Cellular Processes > Cellular community - prokaryotes

Interactions and regulation (reference wiring, genes placed by orthology)
Key: -> activation, -| inhibition, => induced expression, =| repressed expression, --- binding, -+- dissociation, ..> indirect effect, -/- lost interaction, ... state change.
DPQ26_26910 [luxS] is linked to R-THMF (relation type not given)
R-THMF is linked to DPQ26_16220 [lsrR] (relation type not given)
DPQ26_16220 [lsrR] =| DPQ26_16215 [lsrA]; lsrB; DPQ26_16210 [lsrC]; DPQ26_16205 [lsrD]; DPQ26_16235 [lsrF]; DPQ26_16225 [lsrK]; DPQ26_16220 [lsrR]
DPQ26_28590 [comP] -> DPQ26_28595 [comA] (phosphorylation)
DPQ26_10905 [rapG] -| DPQ26_28595 [comA]
DPQ26_29660 [spo0F] -> spo0A (phosphorylation)
DPQ26_25145 [spo0B] -> spo0A (phosphorylation)
DPQ26_29725 [papR] is linked to DPQ26_29730 [plcR] via PapR peptide
DPQ26_29730 [plcR] => DPQ26_29730 [plcR]; DPQ26_29725 [papR]; DPQ26_03660 [plc]; DPQ26_28200 [nprB]

Genes
DPQ26_26910: S-ribosylhomocysteine lyase [K07173; EC 4.4.1.21]
hfq (DPQ26_08545): (GenBank) RNA chaperone Hfq [K03666]
hfq (DPQ26_17735): (GenBank) RNA chaperone Hfq [K03666]
hfq (DPQ26_17875): (GenBank) RNA chaperone Hfq [K03666]
hfq (DPQ26_18375): (GenBank) RNA chaperone Hfq [K03666]
DPQ26_21420: RNA-binding protein Hfq [K03666]
DPQ26_06670: anthranilate synthase component I [K01657; EC 4.1.3.27]
DPQ26_06675: aminodeoxychorismate/anthranilate synthase component II [K01658; EC 4.1.3.27]
lsrB (DPQ26_16200): (GenBank) autoinducer 2 ABC transporter substrate-binding protein LsrB [K10555]
DPQ26_16210: sugar ABC transporter permease [K10556]
DPQ26_16205: autoinducer 2 import system permease LsrD [K10557]
DPQ26_16215: sugar ABC transporter ATP-binding protein [K10558]
DPQ26_16225: autoinducer-2 kinase [K11216; EC 2.7.1.189]
DPQ26_16220: sugar-binding transcriptional regulator [K11531]
DPQ26_16235: 3-hydroxy-5-phosphonooxypentane-2,4-dione thiolase [K08321; EC 2.3.1.245]
DPQ26_09750: ABC transporter permease [K01999]
DPQ26_09765: branched-chain amino acid ABC transporter permease [K01997]
DPQ26_09770: branched-chain amino acid ABC transporter permease [K01998]
DPQ26_09755: ABC transporter ATP-binding protein [K01995]
DPQ26_09760: ABC transporter ATP-binding protein [K01996]
DPQ26_19975: N-acyl homoserine lactonase family protein [K13075; EC 3.1.1.81]
DPQ26_05885: fatty acid--CoA ligase family protein [K01897; EC 6.2.1.3]
DPQ26_25510: long-chain-fatty-acid--CoA ligase [K01897; EC 6.2.1.3]
ribD (DPQ26_23475): (GenBank) bifunctional diaminohydroxyphosphoribosylaminopyrimidine deaminase/5-amino-6-(5-phosphoribosylamino)uracil reductase RibD [K11752; EC 3.5.4.26, 1.1.1.193]
DPQ26_11805: DMT family transporter [K09936]
DPQ26_11815: DMT family transporter [K09936]
DPQ26_19960: DMT family transporter [K09936]
DPQ26_28460: anthrolysin O/cereolysin O family cholesterol-dependent cytolysin [K11031]
DPQ26_03170: DNA-binding response regulator [K14983]
DPQ26_01425: peptide ABC transporter substrate-binding protein [K15580]
DPQ26_01440: peptide ABC transporter substrate-binding protein [K15580]
DPQ26_06400: peptide ABC transporter substrate-binding protein [K15580]
DPQ26_09435: peptide ABC transporter substrate-binding protein [K15580]
DPQ26_10255: peptide ABC transporter substrate-binding protein [K15580]
DPQ26_15665: peptide ABC transporter substrate-binding protein [K15580]
DPQ26_20745: peptide ABC transporter substrate-binding protein [K15580]
DPQ26_20750: peptide ABC transporter substrate-binding protein [K15580]
DPQ26_20760: peptide ABC transporter substrate-binding protein [K15580]
DPQ26_06405: ABC transporter permease [K15581]
DPQ26_06410: ABC transporter permease [K15582]
DPQ26_06415: ABC transporter ATP-binding protein [K15583]
DPQ26_06420: ABC transporter ATP-binding protein [K10823]
DPQ26_30570: peptidase domain-containing ABC transporter [K20344]
DPQ26_01445: peptide ABC transporter substrate-binding protein [K02035]
DPQ26_01575: ABC transporter substrate-binding protein [K02035]
DPQ26_04740: ABC transporter substrate-binding protein [K02035]
DPQ26_06430: peptide ABC transporter substrate-binding protein [K02035]
DPQ26_01405: ABC transporter permease [K02033]
DPQ26_01580: ABC transporter permease [K02033]
DPQ26_04325: ABC transporter permease subunit [K02033]
DPQ26_04745: ABC transporter permease [K02033]
DPQ26_01410: ABC transporter permease [K02034]
DPQ26_01585: ABC transporter permease [K02034]
DPQ26_04330: ABC transporter permease subunit [K02034]
DPQ26_04750: ABC transporter permease [K02034]
DPQ26_11270: ABC transporter permease subunit [K02034]
DPQ26_01415: ABC transporter ATP-binding protein [K02031]
DPQ26_01590: ABC transporter ATP-binding protein [K02031]
DPQ26_04755: ABC transporter ATP-binding protein [K02031]
DPQ26_01420: ABC transporter ATP-binding protein [K02032]
DPQ26_01595: ABC transporter ATP-binding protein [K02032]
DPQ26_04760: ABC transporter ATP-binding protein [K02032]
yidC (DPQ26_28080): (GenBank) membrane protein insertase YidC [K03217]
yidC (DPQ26_30445): (GenBank) Membrane integrase YidC [K03217]
DPQ26_28590: competence protein comp [K07680; EC 2.7.13.3]
DPQ26_28595: DNA-binding response regulator [K07691]
DPQ26_06105: competence protein [K02250]
DPQ26_29195: competence protein [K02250]
DPQ26_24995: protein translocase subunit SecDF [K12257]
secE (DPQ26_00640): (GenBank) preprotein translocase subunit SecE [K03073]
secG (DPQ26_28515): (GenBank) preprotein translocase subunit SecG [K03075]
secY (DPQ26_00820): (GenBank) preprotein translocase subunit SecY [K03076]
secY (DPQ26_15105): (GenBank) preprotein translocase subunit SecY [K03076]
yajC (DPQ26_25020): (GenBank) preprotein translocase subunit YajC [K03210]
DPQ26_28845: protein translocase subunit SecA [K03070; EC 7.4.2.8]
ftsY (DPQ26_22120): (GenBank) signal recognition particle-docking protein FtsY [K03110]
DPQ26_22110: signal recognition particle protein [K03106; EC 3.6.5.4]
DPQ26_10905: tetratricopeptide repeat protein [K06365; EC 3.1.-.-]
DPQ26_29660: response regulator [K02490]
DPQ26_25145: sporulation protein [K06375; EC 2.7.-.-]
spo0A (DPQ26_23790): (GenBank) sporulation transcription factor Spo0A [K07699]
DPQ26_29725: cell-cell signaling protein PapR [K20390]
DPQ26_28200: peptidase M4 family protein [K08777; EC 3.4.24.-]
DPQ26_29730: XRE family transcriptional regulator [K20391]
DPQ26_03660: phospholipase [K01114; EC 3.1.4.3]
